De Novo Triacylglycerol Biosynthesis TG(24:0/20:0/18:2(9Z,12Z)) (SMP0020165, PW021040)

Organism: Homo sapiens
Category: Metabolic

Summary:
A triglyceride (TG, triacylglycerol, TAG, or triacylglyceride) is an ester derived from glycerol and three fatty acids. Triglycerides are the main constituents of body fat in humans and other animals, as well as vegetable fat. They are also present in the blood to enable the bidirectional transference of adipose fat and blood glucose from the liver, and are a major component of human skin oils. (Wikipedia) De novo biosynthesis of triglycerides is also known as the phosphatidic acid pathway, and it is mainly associated with the liver and adipose tissue. All membrane-localized enzymes are coloured dark green in the image. First, dihydroxyacetone phosphate (or glycerone phosphate) from glycolysis is used by the cytosolic enzyme glycerol-3-phosphate dehydrogenase [NAD(+)] to synthesize sn-glycerol 3-phosphate. Second, the mitochondrial outer membrane enzyme glycerol-3-phosphate acyltransferase esterifies an acyl-group to the sn-1 position of sn-glycerol 3-phosphate to form 1-acyl-sn-glycerol 3-phosphate (lysophosphatidic acid or LPA). The next three steps are localized to the endoplasmic reticulum membrane. The enzyme 1-acyl-sn-glycerol-3-phosphate acyltransferase converts LPA into phosphatidic acid (1,2-diacyl-sn-glycerol 3-phosphate) by esterifying an acyl-group to the sn-2 position of the glycerol backbone. Next, magnesium-dependent phosphatidate phosphatase catalyzes the conversion of phosphatidic acid into diacylglycerol. Last, the enzyme diacylglycerol O-acyltransferase synthesizes triacylglycerol from diacylglycerol and a fatty acyl-CoA.

Reactions and transport:
1. NADH + Dihydroxyacetone phosphate + Hydrogen Ion => NAD + Glycerol 3-phosphate; catalyst: Glycerol-3-phosphate dehydrogenase [NAD(+)], cytoplasmic (GPD1)
2. Tetracosanoyl-CoA + Glycerol 3-phosphate => Coenzyme A + LPA(24:0/0:0); catalyst: Glycerol-3-phosphate acyltransferase 1, mitochondrial (GPAM)
3. Eicosanoyl-CoA + LPA(24:0/0:0) => Coenzyme A + PA(24:0/20:0); catalyst: 1-acyl-sn-glycerol-3-phosphate acyltransferase alpha (AGPAT1)
4. Water + PA(24:0/20:0) => DG(24:0/20:0/0:0) + Phosphate; catalyst: Phosphatidate phosphatase LPIN1 (LPIN1)
5. Linoleoyl-CoA + DG(24:0/20:0/0:0) => Coenzyme A + TG(24:0/20:0/18:2(9Z,12Z)); catalyst: Diacylglycerol O-acyltransferase 1 (DGAT1)

Linked pathways:
Glycolysis via Dihydroxyacetone phosphate

Proteins:
Glycerol-3-phosphate acyltransferase 1, mitochondrial (GPAM, Q9HCL2); Glycerol-3-phosphate dehydrogenase [NAD(+)], cytoplasmic (GPD1, P21695); 1-acyl-sn-glycerol-3-phosphate acyltransferase alpha (AGPAT1, Q99943); Diacylglycerol O-acyltransferase 1 (DGAT1, O75907); Phosphatidate phosphatase LPIN1 (LPIN1, Q14693)

Metabolites:
Coenzyme A; DG(24:0/20:0/0:0); Dihydroxyacetone phosphate; Eicosanoyl-CoA; Glycerol 3-phosphate; Hydrogen Ion; LPA(24:0/0:0); Linoleoyl-CoA; NAD; NADH; PA(24:0/20:0); Phosphate; TG(24:0/20:0/18:2(9Z,12Z)); Tetracosanoyl-CoA; Water

References:
PMID 18238778, PMID 21873652, PMID 16214399, PMID 8944226, PMID 24549054, PMID 7772607, PMID 14702039, PMID 17974005